1262837.0 (lanl/friendlyNets): Lysine biosynthesis
Organism: Clostridium sp. CAG:762
3 reactions and 2 genes.
The model file names no subsystems; reactions are grouped by the subsystem or pathway that their identifiers have in BiGG, VMH, KEGG or MetaCyc, so a group may be only a fragment of its pathway.

- meso-2,6-Diaminopimelate + UDP-N-acetylmuramoyl-L-alanyl-D-glutamate + ATP => UDP-N-acetylmuramoyl-L-alanyl-D-gamma-glutamyl-meso-2-6-diaminopimelate + ADP + Phosphate + H+ in the cytosol. UDP-N-acetylmuramoyl-L-alanyl-D-glutamate:(L)-meso-2,6-diaminoheptanedioate gamma-ligase (ADP-forming) (EC 6.3.2.13), encoded by CCZ56859.1.
- ATP + Ala-Ala + UDP-N-acetylmuramoyl-L-alanyl-D-gamma-glutamyl-meso-2-6-diaminopimelate => ADP + Phosphate + H+ + UDP-N-acetylmuramoyl-L-alanyl-D-glutamyl-6-carboxy-L-lysyl-D-alanyl- D-alanine in the cytosol. UDP-N-acetylmuramoyl-L-alanyl-D-glutamyl-meso-2,6-diaminoheptanedioate:D-alanyl-D-alanine ligase(ADP-forming) (EC 6.3.2.10, 6.3.2.15), encoded by CCZ56860.1.
- L-2-Amino-6-oxopimelate => tetrahydrodipicolinate + H2O + H+ in the cytosol. rxn03012 (EC 3.5.99.-), no gene assigned.